# Cardiolipin Biosynthesis CL(8:0/14:0/17:0/24:0) (SMP0674266)

Organism: Rattus norvegicus
Category: Metabolite Pathway / Metabolic
Propagated by homology from SMP0230215

## Description
Cardiolipin (CL) is an important component of the inner mitochondrial membrane where it constitutes about 20% of the total lipid composition. It is essential for the optimal function of numerous enzymes that are involved in mitochondrial energy metabolism (Wikipedia). Cardiolipin biosynthesis occurs mainly in the mitochondria, but there also exists an alternative synthesis route for CDP-diacylglycerol that takes place in the endoplasmic reticulum. This second route may supplement this pathway. All membrane-localized enzymes are coloured dark green in the image. First, dihydroxyacetone phosphate (or glycerone phosphate) from glycolysis is used by the cytosolic enzyme glycerol-3-phosphate dehydrogenase [NAD(+)] to synthesize sn-glycerol 3-phosphate. Second, the mitochondrial outer membrane enzyme glycerol-3-phosphate acyltransferase esterifies an acyl-group to the sn-1 position of sn-glycerol 3-phosphate to form 1-acyl-sn-glycerol 3-phosphate (lysophosphatidic acid or LPA). Third, the enzyme 1-acyl-sn-glycerol-3-phosphate acyltransferase converts LPA into phosphatidic acid (PA or 1,2-diacyl-sn-glycerol 3-phosphate) by esterifying an acyl-group to the sn-2 position of the glycerol backbone. PA is then transferred to the inner mitochondrial membrane to continue cardiolipin synthesis. Fourth, magnesium-dependent phosphatidate cytidylyltransferase catalyzes the conversion of PA into CDP-diacylglycerol. Fifth, CDP-diacylglycerol--glycerol-3-phosphate 3-phosphatidyltransferase synthesizes phosphatidylglycerophosphate (PGP). Sixth, phosphatidylglycerophosphatase and protein-tyrosine phosphatase dephosphorylates PGP to form phosphatidylglycerol (PG). Last, cardiolipin synthase catalyzes the synthesis of cardiolipin by transferring a phosphatidyl group from a second CDP-diacylglycerol to PG. It requires a divalent metal cation cofactor.

## References
PMID 15057822, PMID 22673903, PMID 15489334, PMID 15632090